A KEGG organism pathway
Organism: Bordetella sp. H567 (Prokaryotes > Bacteria > Betaproteobacteria > Bordetella)
Genes are placed on KEGG's reference pathway by orthology. The organism may not use every step.

Reaction sequence 1:
1. D-Fructose 6-phosphate => D-Glucosamine 6-phosphate. L-Glutamine + D-Fructose 6-phosphate <=> L-Glutamate + D-Glucosamine 6-phosphate (R00768, EC 2.6.1.16). Catalysed by glutamine---fructose-6-phosphate transaminase (isomerizing): AKI39_00320.
2. D-Glucosamine 6-phosphate => alpha-D-Glucosamine 1-phosphate. alpha-D-Glucosamine 1-phosphate <=> D-Glucosamine 6-phosphate (R02060, EC 5.4.2.10). Catalysed by phosphoglucosamine mutase: glmM (AKI39_06055).
3. alpha-D-Glucosamine 1-phosphate => N-Acetyl-alpha-D-glucosamine 1-phosphate. Acetyl-CoA + alpha-D-Glucosamine 1-phosphate <=> CoA + N-Acetyl-alpha-D-glucosamine 1-phosphate (R05332, EC 2.3.1.157). Catalysed by bifunctional UDP-N-acetylglucosamine pyrophosphorylase / glucosamine-1-phosphate N-acetyltransferase: glmU (AKI39_00345).
4. N-Acetyl-alpha-D-glucosamine 1-phosphate => UDP-N-acetyl-alpha-D-glucosamine. UTP + N-Acetyl-alpha-D-glucosamine 1-phosphate <=> Diphosphate + UDP-N-acetyl-alpha-D-glucosamine (R00416, EC 2.7.7.23). Catalysed by bifunctional UDP-N-acetylglucosamine pyrophosphorylase / glucosamine-1-phosphate N-acetyltransferase: glmU.
5. UDP-N-acetyl-alpha-D-glucosamine => UDP-N-acetyl-3-(1-carboxyvinyl)-D-glucosamine. Phosphoenolpyruvate + UDP-N-acetyl-alpha-D-glucosamine <=> UDP-N-acetyl-3-(1-carboxyvinyl)-D-glucosamine + Orthophosphate (R00660, EC 2.5.1.7). Catalysed by UDP-N-acetylglucosamine 1-carboxyvinyltransferase: AKI39_00560, AKI39_21170.
6. UDP-N-acetyl-3-(1-carboxyvinyl)-D-glucosamine => UDP-N-acetylmuramate. UDP-N-acetylmuramate + NAD+ <=> UDP-N-acetyl-3-(1-carboxyvinyl)-D-glucosamine + NADH + H+ (R03191, EC 1.3.1.98). Catalysed by UDP-N-acetylmuramate dehydrogenase: AKI39_05670. Alternatively: UDP-N-acetylmuramate + NADP+ <=> UDP-N-acetyl-3-(1-carboxyvinyl)-D-glucosamine + NADPH + H+ (R03192, EC 1.3.1.98). Catalysed by UDP-N-acetylmuramate dehydrogenase: AKI39_05670.

Reaction sequence 2:
1. D-Ribulose 5-phosphate => D-Arabinose 5-phosphate. D-Arabinose 5-phosphate <=> D-Ribulose 5-phosphate (R01530, EC 5.3.1.13). Catalysed by arabinose-5-phosphate isomerase: AKI39_01515.
2. D-Arabinose 5-phosphate => 3-Deoxy-D-manno-octulosonate 8-phosphate. 3-Deoxy-D-manno-octulosonate 8-phosphate + Orthophosphate <=> Phosphoenolpyruvate + D-Arabinose 5-phosphate + H2O (R03254, EC 2.5.1.55). Catalysed by 2-dehydro-3-deoxyphosphooctonate aldolase (KDO 8-P synthase): AKI39_07045.
3. 3-Deoxy-D-manno-octulosonate 8-phosphate => 3-Deoxy-D-manno-octulosonate. 3-Deoxy-D-manno-octulosonate 8-phosphate + H2O <=> 3-Deoxy-D-manno-octulosonate + Orthophosphate (R03350, EC 3.1.3.45). Catalysed by 3-deoxy-D-manno-octulosonate 8-phosphate phosphatase (KDO 8-P phosphatase): AKI39_01510.
4. 3-Deoxy-D-manno-octulosonate => CMP-3-deoxy-D-manno-octulosonate. CTP + 3-Deoxy-D-manno-octulosonate <=> Diphosphate + CMP-3-deoxy-D-manno-octulosonate (R03351, EC 2.7.7.38). Catalysed by 3-deoxy-manno-octulosonate cytidylyltransferase (CMP-KDO synthetase): AKI39_15665.

Reaction sequence 3:
1. D-Glucose 1-phosphate => dTDP-glucose. dTTP + D-Glucose 1-phosphate <=> Diphosphate + dTDP-glucose (R02328, EC 2.7.7.24). Catalysed by glucose-1-phosphate thymidylyltransferase: AKI39_23670.
2. dTDP-glucose => dTDP-4-oxo-6-deoxy-D-glucose. dTDP-glucose <=> dTDP-4-oxo-6-deoxy-D-glucose + H2O (R06513, EC 4.2.1.46). Catalysed by dTDP-glucose 4,6-dehydratase: AKI39_23680.
3. dTDP-4-oxo-6-deoxy-D-glucose <=> dTDP-4-dehydro-beta-L-rhamnose (R06514, EC 5.1.3.13). Catalysed by dTDP-4-dehydrorhamnose 3,5-epimerase: AKI39_10405, AKI39_23665.
4. dTDP-4-dehydro-beta-L-rhamnose => dTDP-L-rhamnose. dTDP-L-rhamnose + NADP+ <=> dTDP-4-dehydro-beta-L-rhamnose + NADPH + H+ (R02777, EC 1.1.1.133). Catalysed by dTDP-4-dehydrorhamnose reductase: AKI39_23675.

Reaction sequence 4:
1. UDP-N-acetyl-alpha-D-glucosamine => UDP-N-acetyl-2-amino-2-deoxy-D-glucuronate. UDP-N-acetyl-alpha-D-glucosamine + 2 NAD+ + H2O <=> UDP-N-acetyl-2-amino-2-deoxy-D-glucuronate + 2 NADH + 2 H+ (R00421, EC 1.1.1.136). Catalysed by UDP-N-acetyl-D-glucosamine/UDP-N-acetyl-D-galactosamine dehydrogenase: AKI39_02310, AKI39_19220.
2. UDP-N-acetyl-2-amino-2-deoxy-D-glucuronate <=> UDP-N-acetyl-D-galactosaminuronic acid (R08706, EC 5.1.3.45). Catalysed by UDP-N-acetylglucosamine/UDP-N-acetyl-alpha-D-glucosaminouronate 4-epimerase: AKI39_02315, AKI39_19180.
3. From the substrate of step 1: UDP-N-acetyl-alpha-D-glucosamine <=> UDP-N-acetyl-D-galactosamine (R00418, EC 5.1.3.7). Catalysed by UDP-N-acetylglucosamine/UDP-N-acetyl-alpha-D-glucosaminouronate 4-epimerase: AKI39_02315, AKI39_19180.
4. UDP-N-acetyl-D-galactosamine => UDP-N-acetyl-D-galactosaminuronic acid. UDP-N-acetyl-D-galactosamine + 2 NAD+ + H2O <=> UDP-N-acetyl-D-galactosaminuronic acid + 2 NADH + 2 H+ (R06894, EC 1.1.1.-). Catalysed by UDP-N-acetyl-D-glucosamine/UDP-N-acetyl-D-galactosamine dehydrogenase: AKI39_02310, AKI39_19220.

Reaction sequence 5:
1. 1,6-Anhydro-N-acetyl-beta-muramate => N-Acetylmuramic acid 6-phosphate. ATP + 1,6-Anhydro-N-acetyl-beta-muramate + H2O <=> ADP + N-Acetylmuramic acid 6-phosphate (R12755, EC 2.7.1.170). Catalysed by anhydro-N-acetylmuramic acid kinase: AKI39_02995.
2. N-Acetylmuramic acid 6-phosphate => N-Acetylmuramate. N-Acetylmuramic acid 6-phosphate + H2O <=> N-Acetylmuramate + Orthophosphate (R11785, EC 3.1.3.105). Catalysed by N-acetyl-D-muramate 6-phosphate phosphatase: AKI39_17180.
3. N-Acetylmuramate => N-Acetylmuramic acid alpha-1-phosphate. N-Acetylmuramate + ATP <=> N-Acetylmuramic acid alpha-1-phosphate + ADP (R11024, EC 2.7.1.221). Catalysed by N-acetylmuramate 1-kinase: AKI39_05765.
4. N-Acetylmuramic acid alpha-1-phosphate => UDP-N-acetylmuramate. N-Acetylmuramic acid alpha-1-phosphate + UTP <=> UDP-N-acetylmuramate + Diphosphate (R11025, EC 2.7.7.99). Catalysed by N-acetyl-alpha-D-muramate 1-phosphate uridylyltransferase: AKI39_05760.

Reaction sequence 6:
1. alpha-D-Glucose => alpha-D-Glucose 6-phosphate. Polyphosphate + alpha-D-Glucose <=> Polyphosphate + alpha-D-Glucose 6-phosphate (R02189, EC 2.7.1.63). Catalysed by polyphosphate glucokinase: AKI39_20050.
2. alpha-D-Glucose 6-phosphate => D-Glucose 1-phosphate. D-Glucose 1-phosphate <=> alpha-D-Glucose 6-phosphate (R00959, EC 5.4.2.2). Catalysed by phosphomannomutase / phosphoglucomutase: AKI39_02320, AKI39_07380.
3. D-Glucose 1-phosphate => UDP-glucose. UTP + D-Glucose 1-phosphate <=> Diphosphate + UDP-glucose (R00289, EC 2.7.7.9). Catalysed by UTP--glucose-1-phosphate uridylyltransferase: AKI39_04885.

Reaction sequence 7:
1. D-Fructose 6-phosphate <=> D-Mannose 6-phosphate. D-Mannose 6-phosphate <=> D-Fructose 6-phosphate (R00772, EC 5.3.1.8). Catalysed by mannose-1-phosphate guanylyltransferase / mannose-6-phosphate isomerase: cpsB (AKI39_07355).
2. D-Mannose 6-phosphate <=> D-Mannose 1-phosphate (R01818, EC 5.4.2.8). Catalysed by phosphomannomutase / phosphoglucomutase: AKI39_02320, AKI39_07380.
3. D-Mannose 1-phosphate => GDP-mannose. GTP + D-Mannose 1-phosphate <=> Diphosphate + GDP-mannose (R00885, EC 2.7.7.13). Catalysed by mannose-1-phosphate guanylyltransferase / mannose-6-phosphate isomerase: cpsB.

Reaction sequence 8:
1. GDP-mannose => GDP-4-dehydro-6-deoxy-D-mannose. GDP-mannose <=> GDP-4-dehydro-6-deoxy-D-mannose + H2O (R00888, EC 4.2.1.47). Catalysed by GDPmannose 4,6-dehydratase: AKI39_07350.
2. GDP-4-dehydro-6-deoxy-D-mannose => GDP-L-fucose. GDP-L-fucose + NADP+ <=> GDP-4-dehydro-6-deoxy-D-mannose + NADPH + H+ (R05692, EC 1.1.1.271). Catalysed by GDP-L-fucose synthase: AKI39_07345.

Reaction sequence 9:
1. UDP-glucose <=> UDP-alpha-D-galactose (R00291, EC 5.1.3.2). Catalysed by UDP-glucose 4-epimerase: AKI39_07385.
2. UDP-alpha-D-galactose <=> UDP-alpha-D-galactofuranose (R00505, EC 5.4.99.9). Catalysed by UDP-galactopyranose mutase: AKI39_12340.

Reaction sequence 10 (genes listed for only part of it):
1. Sedoheptulose 7-phosphate <=> D-glycero-beta-D-manno-Heptose 7-phosphate (R05645, EC 5.3.1.28). Catalysed by D-sedoheptulose 7-phosphate isomerase: AKI39_01440.
2. D-glycero-beta-D-manno-Heptose 7-phosphate => D-glycero-beta-D-manno-Heptose 1,7-bisphosphate. Reaction R05646. No gene is listed for this step.
3. D-glycero-beta-D-manno-Heptose 1,7-bisphosphate => D-glycero-beta-D-manno-Heptose 1-phosphate. D-glycero-beta-D-manno-Heptose 1,7-bisphosphate + H2O <=> D-glycero-beta-D-manno-Heptose 1-phosphate + Orthophosphate (R05647, EC 3.1.3.82). Catalysed by D-glycero-D-manno-heptose 1,7-bisphosphate phosphatase: AKI39_05830, AKI39_20210.
4. D-glycero-beta-D-manno-Heptose 1-phosphate => ADP-D-glycero-beta-D-manno-heptose. ATP + D-glycero-beta-D-manno-Heptose 1-phosphate <=> Diphosphate + ADP-D-glycero-beta-D-manno-heptose (R05644, EC 2.7.7.70). Catalysed by D-glycero-beta-D-manno-heptose 1-phosphate adenylyltransferase: AKI39_22390.
5. ADP-D-glycero-beta-D-manno-heptose <=> ADP-L-glycero-beta-D-manno-heptose (R05176, EC 5.1.3.20). Catalysed by ADP-L-glycero-D-manno-heptose 6-epimerase: AKI39_17105.

Reaction sequence 11 (genes listed for only part of it):
1. D-Glucose 1-phosphate => CDP-glucose. CTP + D-Glucose 1-phosphate <=> Diphosphate + CDP-glucose (R00956, EC 2.7.7.33). Catalysed by glucose-1-phosphate cytidylyltransferase: AKI39_10415.
2. CDP-glucose => CDP-4-dehydro-6-deoxy-D-glucose. CDP-glucose <=> CDP-4-dehydro-6-deoxy-D-glucose + H2O (R02426, EC 4.2.1.45). Catalysed by CDP-glucose 4,6-dehydratase: AKI39_10410.
3. CDP-4-dehydro-6-deoxy-D-glucose => CDP-4-dehydro-3,6-dideoxy-D-glucose. CDP-4-dehydro-3,6-dideoxy-D-glucose + NAD+ + H2O <=> CDP-4-dehydro-6-deoxy-D-glucose + NADH + H+ (R03391, EC 1.17.1.1). Catalysed by CDP-4-dehydro-6-deoxyglucose reductase, E3: AKI39_08460, AKI39_22795. Alternatively: CDP-4-dehydro-3,6-dideoxy-D-glucose + NADP+ + H2O <=> CDP-4-dehydro-6-deoxy-D-glucose + NADPH + H+ (R03392, EC 1.17.1.1). Catalysed by CDP-4-dehydro-6-deoxyglucose reductase, E3: AKI39_08460, AKI39_22795.
4. CDP-4-dehydro-3,6-dideoxy-D-glucose => CDP-abequose. Reaction R08711. No gene is listed for this step.

Reaction sequence 12 (genes listed for only part of it):
1. Sedoheptulose 7-phosphate <=> D-glycero-alpha-D-manno-Heptose 7-phosphate (R09769, EC 5.3.1.28). Catalysed by D-sedoheptulose 7-phosphate isomerase: AKI39_01440.
2. D-glycero-alpha-D-manno-Heptose 7-phosphate => D-glycero-alpha-D-manno-Heptose 1,7-bisphosphate. Reaction R09770. No gene is listed for this step.
3. D-glycero-alpha-D-manno-Heptose 1,7-bisphosphate => D-glycero-alpha-D-manno-Heptose 1-phosphate. D-glycero-alpha-D-manno-Heptose 1,7-bisphosphate + H2O <=> D-glycero-alpha-D-manno-Heptose 1-phosphate + Orthophosphate (R09771, EC 3.1.3.83). Catalysed by D-glycero-D-manno-heptose 1,7-bisphosphate phosphatase: AKI39_05830, AKI39_20210.
4. D-glycero-alpha-D-manno-Heptose 1-phosphate => GDP-D-glycero-alpha-D-manno-heptose. Reaction R09772. No gene is listed for this step.

Reaction sequence 13 (genes listed for only part of it):
1. UDP-glucose => UDP-glucuronate. UDP-glucose + H2O + 2 NAD+ <=> UDP-glucuronate + 2 NADH + 2 H+ (R00286, EC 1.1.1.22). Catalysed by UDPglucose 6-dehydrogenase: AKI39_00335.
2. UDP-glucuronate => UDP-D-xylose. UDP-glucuronate <=> UDP-D-xylose + CO2 (R01384, EC 4.1.1.35). Catalysed by UDP-glucuronate decarboxylase: AKI39_20240.
3. UDP-D-xylose <=> UDP-L-arabinose. Reaction R01473. No gene is listed for this step.

Further reactions:
* dTDP-4-oxo-6-deoxy-D-glucose => dTDP-4-amino-4,6-dideoxy-D-galactose. dTDP-4-amino-4,6-dideoxy-D-galactose + 2-Oxoglutarate <=> dTDP-4-oxo-6-deoxy-D-glucose + L-Glutamate (R04438, EC 2.6.1.59). Catalysed by dTDP-4-amino-4,6-dideoxygalactose transaminase: AKI39_23570.
* alpha-D-Glucose 6-phosphate <=> D-Fructose 6-phosphate (R13199, EC 5.3.1.9). Catalysed by transaldolase / glucose-6-phosphate isomerase: AKI39_20060.
* UDP-L-arabinose <=> UDP-L-arabinofuranose (R09009, EC 5.4.99.9). Catalysed by UDP-galactopyranose mutase: AKI39_12340.
* N-Acetyl-D-glucosamine => N-Acetyl-alpha-D-glucosamine 1-phosphate. N-Acetyl-D-glucosamine + ATP <=> N-Acetyl-alpha-D-glucosamine 1-phosphate + ADP (R08968, EC 2.7.1.162, 2.7.1.-). Catalysed by N-acetylmuramate 1-kinase: AKI39_05765.

The pathway described above: Biosynthesis of nucleotide sugars - Bordetella sp. H567
KEGG pathway boh01250
Class: Pathway map

Modules complete in this genome:
* CMP-KDO biosynthesis, ribulose-5P => CMP-KDO (M00063)
* UDP-Glc biosynthesis, Glc => UDP-Glc (M00549)
* dTDP-L-Rha biosynthesis, Glc-1P => dTDP-L-Rha (M00793)
* UDP-GlcNAc biosynthesis, prokaryotes, Fru-6P => UDP-GlcNAc (M00909)
* UDP-MurNAc biosynthesis, Fru-6P => UDP-MurNAc (M00995)
* GDP-L-Fuc biosynthesis, GDP-Man => GDP-L-Fuc (M01016)
* UDP-GalNAcA biosynthesis, UDP-GlcNAc => UDP-GalNAcA (M01036)
* UDP-MurNAc biosynthesis, anhMurNAc => UDP-MurNAc (M00996)
* UDP-Galf biosynthesis, UDP-Glc => UDP-Galf (M01004)
* GDP-Man biosynthesis, Fru-6P => GDP-Man (M01000)
